Nucleotide metabolism - Moraxella nasibovis
KEGG pathway mnj01232
Organism: Moraxella nasibovis (Prokaryotes > Bacteria > other Gammaproteobacteria > Moraxella)
Projected from a reference pathway through KEGG orthologs, so not all of it need apply to this organism.
Class: Pathway map

Deoxyribonucleotide biosynthesis, ADP/GDP/CDP/UDP => dATP/dGTP/dCTP/dUTP (module M00053, complete in this genome):
1) ADP => dADP. dADP + Thioredoxin disulfide + H2O <=> Thioredoxin + ADP (R02017, EC 1.17.4.1). Catalysed by ribonucleoside-diphosphate reductase alpha chain: nrdA (LU290_04585); ribonucleoside-diphosphate reductase beta chain: nrdB (LU290_04490).
2) dADP <=> dATP. ATP + dADP <=> ADP + dATP (R01137, EC 2.7.4.6). Catalysed by nucleoside-diphosphate kinase: ndk (LU290_06615).
3) New starting compound: GDP => dGDP. dGDP + Thioredoxin disulfide + H2O <=> GDP + Thioredoxin (R02019, EC 1.17.4.1). Catalysed by ribonucleoside-diphosphate reductase alpha chain: nrdA; ribonucleoside-diphosphate reductase beta chain: nrdB.
4) dGDP <=> dGTP. ATP + dGDP <=> ADP + dGTP (R01857, EC 2.7.4.6). Catalysed by nucleoside-diphosphate kinase: ndk.
5) New starting compound: CDP => dCDP. dCDP + Thioredoxin disulfide + H2O <=> Thioredoxin + CDP (R02024, EC 1.17.4.1). Catalysed by ribonucleoside-diphosphate reductase alpha chain: nrdA; ribonucleoside-diphosphate reductase beta chain: nrdB.
6) dCDP <=> dCTP. ATP + dCDP <=> ADP + dCTP (R02326, EC 2.7.4.6). Catalysed by nucleoside-diphosphate kinase: ndk.
7) New starting compound: UDP <=> dUDP. dUDP + Thioredoxin disulfide + H2O <=> Thioredoxin + UDP (R02018, EC 1.17.4.1). Catalysed by ribonucleoside-diphosphate reductase alpha chain: nrdA; ribonucleoside-diphosphate reductase beta chain: nrdB.
8) dUDP <=> dUTP. ATP + dUDP <=> ADP + dUTP (R02331, EC 2.7.4.6). Catalysed by nucleoside-diphosphate kinase: ndk.

Pyrimidine deoxyribonucleotide biosynthesis, UDP => dTTP (module M00938, complete in this genome):
1) UDP <=> dUDP. Reaction R02018 (nrdA, nrdB), as in step 7 of module M00053.
2) dUDP <=> dUTP. Reaction R02331 (ndk), as in step 8 of module M00053.
3) dUTP => dUMP. dUTP + H2O <=> dUMP + Diphosphate (R02100, EC 3.6.1.23). Catalysed by dUTP diphosphatase: dut (LU290_02995).
4) dUMP => dTMP. dUMP + 5,10-Methylenetetrahydrofolate <=> Dihydrofolate + dTMP (R02101, EC 2.1.1.45). Catalysed by thymidylate synthase: LU290_07965.
5) dTMP => dTDP. ATP + dTMP <=> ADP + dTDP (R02094, EC 2.7.4.9). Catalysed by dTMP kinase: tmk (LU290_00670).
6) dTDP <=> dTTP. ATP + dTDP <=> ADP + dTTP (R02093, EC 2.7.4.6). Catalysed by nucleoside-diphosphate kinase: ndk.

Guanine ribonucleotide biosynthesis, IMP => GDP,GTP (module M00050, complete in this genome):
1) IMP => Xanthosine 5'-phosphate. IMP + NAD+ + H2O <=> Xanthosine 5'-phosphate + NADH + H+ (R01130, EC 1.1.1.205). Catalysed by IMP dehydrogenase: guaB (LU290_02600).
2) Xanthosine 5'-phosphate => GMP. ATP + Xanthosine 5'-phosphate + Ammonia <=> AMP + Diphosphate + GMP (R01230, EC 6.3.5.2). Catalysed by GMP synthase (glutamine-hydrolysing): guaA (LU290_00035). Alternatively: ATP + Xanthosine 5'-phosphate + L-Glutamine + H2O <=> AMP + Diphosphate + GMP + L-Glutamate (R01231, EC 6.3.5.2). Catalysed by GMP synthase (glutamine-hydrolysing): guaA.
3) GMP <=> GDP. ATP + GMP <=> ADP + GDP (R00332, EC 2.7.4.8). Catalysed by guanylate kinase: gmk (LU290_07380).
4) GDP <=> GTP. ATP + GDP <=> ADP + GTP (R00330, EC 2.7.4.6). Catalysed by nucleoside-diphosphate kinase: ndk.

Pyrimidine ribonucleotide biosynthesis, UMP => UDP/UTP,CDP/CTP (module M00052, complete in this genome):
1) UMP <=> UDP. ATP + UMP <=> ADP + UDP (R00158, EC 2.7.4.22). Catalysed by uridylate kinase: pyrH (LU290_04400).
2) UDP <=> UTP. ATP + UDP <=> ADP + UTP (R00156, EC 2.7.4.6). Catalysed by nucleoside-diphosphate kinase: ndk.
3) UTP => CTP. ATP + UTP + Ammonia <=> ADP + Orthophosphate + CTP (R00571, EC 6.3.4.2). Catalysed by CTP synthase: LU290_02335. Alternatively: ATP + UTP + L-Glutamine + H2O <=> ADP + Orthophosphate + CTP + L-Glutamate (R00573, EC 6.3.4.2). Catalysed by CTP synthase: LU290_02335.
4) CTP <=> CDP. ATP + CDP <=> ADP + CTP (R00570, EC 2.7.4.6). Catalysed by nucleoside-diphosphate kinase: ndk.

Adenine ribonucleotide biosynthesis, IMP => ADP,ATP (module M00049, complete in this genome):
1) IMP => N6-(1,2-Dicarboxyethyl)-AMP. GTP + IMP + L-Aspartate <=> GDP + Orthophosphate + N6-(1,2-Dicarboxyethyl)-AMP (R01135, EC 6.3.4.4). Catalysed by adenylosuccinate synthase: LU290_03650.
2) N6-(1,2-Dicarboxyethyl)-AMP => AMP. N6-(1,2-Dicarboxyethyl)-AMP <=> Fumarate + AMP (R01083, EC 4.3.2.2). Catalysed by adenylosuccinate lyase: purB (LU290_05545).
3) AMP <=> ADP. ATP + AMP <=> 2 ADP (R00127, EC 2.7.4.3). Catalysed by adenylate kinase: adk (LU290_06440).
4) ADP <=> ATP. ATP + NDP <=> ADP + Nucleoside triphosphate (R00331, EC 2.7.4.6). Catalysed by nucleoside-diphosphate kinase: ndk.

Adenine ribonucleotide degradation, AMP => Urate (module M00958, partly present):
1) AMP => IMP. Reaction R00181. No gene is listed for this step.
2) IMP => Inosine. IMP + H2O <=> Inosine + Orthophosphate (R01126, EC 3.1.3.5). Catalysed by 5'-nucleotidase: LU290_08545.
3) From the substrate of step 1: AMP => Adenosine. AMP + H2O <=> Adenosine + Orthophosphate (R00183, EC 3.1.3.5). Catalysed by 5'-nucleotidase: LU290_08545.
4) Adenosine => Inosine. Adenosine + H2O <=> Inosine + Ammonia (R01560, EC 3.5.4.4). Catalysed by purine-nucleoside/S-methyl-5'-thioadenosine phosphorylase / adenosine deaminase: LU290_06075.
5) Inosine <=> Hypoxanthine. Inosine + Orthophosphate <=> Hypoxanthine + alpha-D-Ribose 1-phosphate (R01863, EC 2.4.2.1). Catalysed by purine-nucleoside/S-methyl-5'-thioadenosine phosphorylase / adenosine deaminase: LU290_06075.
6) Hypoxanthine => Xanthine. Reaction R01768 or R01769. No gene is listed for this step.
7) Xanthine => Urate. Reaction R02103 or R02107. No gene is listed for this step.

Guanine ribonucleotide degradation, GMP => Urate (module M00959, partly present):
1) GMP => Guanosine. GMP + H2O <=> Guanosine + Orthophosphate (R01227, EC 3.1.3.5). Catalysed by 5'-nucleotidase: LU290_08545.
2) Guanosine <=> Guanine. Guanosine + Orthophosphate <=> Guanine + alpha-D-Ribose 1-phosphate (R02147, EC 2.4.2.1). Catalysed by purine-nucleoside/S-methyl-5'-thioadenosine phosphorylase / adenosine deaminase: LU290_06075.
3) Guanine => Xanthine. Reaction R01676. No gene is listed for this step.
4) Xanthine => Urate. Reaction R02103 or R02107. No gene is listed for this step.

Further reactions:
- Hypoxanthine => IMP. IMP + Diphosphate <=> Hypoxanthine + 5-Phospho-alpha-D-ribose 1-diphosphate (R01132, EC 2.4.2.8). Catalysed by hypoxanthine phosphoribosyltransferase: hpt (LU290_04690).
- dGMP => Deoxyguanosine. dGMP + H2O <=> Deoxyguanosine + Orthophosphate (R01968, EC 3.1.3.5). Catalysed by 5'-nucleotidase: LU290_08545.
- Guanine => GMP. GMP + Diphosphate <=> Guanine + 5-Phospho-alpha-D-ribose 1-diphosphate (R01229, EC 2.4.2.8). Catalysed by hypoxanthine phosphoribosyltransferase: hpt.
- dGMP <=> dGDP. ATP + dGMP <=> ADP + dGDP (R02090, EC 2.7.4.8). Catalysed by guanylate kinase: gmk.
- Uracil => UMP. UMP + Diphosphate <=> Uracil + 5-Phospho-alpha-D-ribose 1-diphosphate (R00966, EC 2.4.2.9). Catalysed by uracil phosphoribosyltransferase: upp (LU290_00785).
- UMP => Uridine. UMP + H2O <=> Uridine + Orthophosphate (R00963, EC 3.1.3.5). Catalysed by 5'-nucleotidase: LU290_08545.
- CMP => Cytidine. CMP + H2O <=> Cytidine + Orthophosphate (R00511, EC 3.1.3.5). Catalysed by 5'-nucleotidase: LU290_08545.
- CMP <=> CDP. ATP + CMP <=> ADP + CDP (R00512, EC 2.7.4.25). Catalysed by CMP/dCMP kinase: cmk (LU290_04005).
- dUMP => dUDP. ATP + dUMP <=> ADP + dUDP (R02098, EC 2.7.4.9). Catalysed by dTMP kinase: tmk.
- dUMP => Deoxyuridine. dUMP + H2O <=> Deoxyuridine + Orthophosphate (R02102, EC 3.1.3.5). Catalysed by 5'-nucleotidase: LU290_08545.
- dCMP => Deoxycytidine. dCMP + H2O <=> Deoxycytidine + Orthophosphate (R01664, EC 3.1.3.5). Catalysed by 5'-nucleotidase: LU290_08545.
- dCMP <=> dCDP. ATP + dCMP <=> ADP + dCDP (R01665, EC 2.7.4.25). Catalysed by CMP/dCMP kinase: cmk.
- dCTP => dUTP. dCTP + H2O <=> dUTP + Ammonia (R02325, EC 3.5.4.13). Catalysed by dCTP deaminase: dcd (LU290_06330).
- dTMP => Thymidine. dTMP + H2O <=> Thymidine + Orthophosphate (R01569, EC 3.1.3.5). Catalysed by 5'-nucleotidase: LU290_08545.
- dTTP => dTMP. dTTP + H2O <=> dTMP + Diphosphate (R11323, EC 3.6.1.9, 3.6.1.-). Catalysed by nucleoside triphosphate diphosphatase: mazG (LU290_10150); nucleoside triphosphate pyrophosphatase: LU290_08915.
- Adenosine <=> Adenine. Adenosine + Orthophosphate <=> Adenine + alpha-D-Ribose 1-phosphate (R01561, EC 2.4.2.1). Catalysed by purine-nucleoside/S-methyl-5'-thioadenosine phosphorylase / adenosine deaminase: LU290_06075.
- Xanthine => Xanthosine 5'-phosphate. Xanthosine 5'-phosphate + Diphosphate <=> Xanthine + 5-Phospho-alpha-D-ribose 1-diphosphate (R02142, EC 2.4.2.8). Catalysed by hypoxanthine phosphoribosyltransferase: hpt.
- Xanthosine 5'-phosphate => Xanthosine. Xanthosine 5'-phosphate + H2O <=> Xanthosine + Orthophosphate (R02719, EC 3.1.3.5). Catalysed by 5'-nucleotidase: LU290_08545.
- ATP => AMP. ATP + H2O <=> AMP + Diphosphate (R00087, EC 3.6.1.9). Catalysed by nucleoside triphosphate diphosphatase: mazG.
- GTP => GMP. GTP + H2O <=> GMP + Diphosphate (R00426, EC 3.6.1.9). Catalysed by nucleoside triphosphate diphosphatase: mazG.
- UTP => UMP. UTP + H2O <=> UMP + Diphosphate (R00662, EC 3.6.1.9, 3.6.1.-). Catalysed by nucleoside triphosphate diphosphatase: mazG; nucleoside triphosphate pyrophosphatase: LU290_08915.
- CTP => CMP. CTP + H2O <=> CMP + Diphosphate (R00515, EC 3.6.1.9, 3.6.1.-). Catalysed by nucleoside triphosphate diphosphatase: mazG; nucleoside triphosphate pyrophosphatase: LU290_08915.
- XTP => Xanthosine 5'-phosphate. XTP + H2O <=> Xanthosine 5'-phosphate + Diphosphate (R02720, EC 3.6.1.66). Catalysed by XTP/dITP diphosphohydrolase: rdgB (LU290_00425).
- dIDP <=> dITP. ATP + dIDP <=> ADP + dITP (R03530, EC 2.7.4.6). Catalysed by nucleoside-diphosphate kinase: ndk.
- dITP => 2'-Deoxyinosine 5'-phosphate. dITP + H2O <=> 2'-Deoxyinosine 5'-phosphate + Diphosphate (R03531, EC 3.6.1.66). Catalysed by XTP/dITP diphosphohydrolase: rdgB.
- 2'-Deoxyinosine 5'-phosphate => Deoxyinosine. 2'-Deoxyinosine 5'-phosphate + H2O <=> Deoxyinosine + Orthophosphate (R12958, EC 3.1.3.5). Catalysed by 5'-nucleotidase: LU290_08545.
- IDP <=> ITP. ATP + IDP <=> ADP + ITP (R00722, EC 2.7.4.6). Catalysed by nucleoside-diphosphate kinase: ndk.
- dAMP <=> dADP. ATP + dAMP <=> ADP + dADP (R01547, EC 2.7.4.3). Catalysed by adenylate kinase: adk.
- dAMP => Deoxyadenosine. dAMP + H2O <=> Deoxyadenosine + Orthophosphate (R02088, EC 3.1.3.5). Catalysed by 5'-nucleotidase: LU290_08545.

Modules complete in this genome:
- Adenine ribonucleotide biosynthesis, IMP => ADP,ATP (M00049)
- Guanine ribonucleotide biosynthesis, IMP => GDP,GTP (M00050)
- Pyrimidine ribonucleotide biosynthesis, UMP => UDP/UTP,CDP/CTP (M00052)
- Deoxyribonucleotide biosynthesis, ADP/GDP/CDP/UDP => dATP/dGTP/dCTP/dUTP (M00053)
- Pyrimidine deoxyribonucleotide biosynthesis, UDP => dTTP (M00938)
